Glycolysis in an organism or community that the file does not name
Subsystem of 397 (emmaatlls/git_repository_emma), a genome-scale metabolic model of an organism or community that the file does not name. It holds 3 reactions and 5 genes.
The model file names no subsystems; reactions are grouped by the subsystem or pathway that their identifiers have in BiGG, VMH, KEGG or MetaCyc, so a group may be only a fragment of its pathway.

1. Dehydrogluconokinase (2DHGLCK), EC 2.7.1.13
   2-Dehydro-D-gluconate + ATP + 2 H+ -> 6-Phospho-2-dehydro-D-gluconate + ADP  (cytosol)
   Genes: NHOLFE_03634

2. Phosphogluconate 2 dehydrogenase (PGLCNDH), EC 1.1.1.43
   6-Phospho-2-dehydro-D-gluconate + NADPH <-> 6-Phospho-D-gluconate + 2 H+ + NADP+  (cytosol)
   Genes: NHOLFE_03632

3. Gluconate 2 dehydrogenase  periplasm (GAD2ktpp)
   D-Gluconate [periplasm] + Ubiquinone-8 [cytosol] <-> 2-Dehydro-D-gluconate [periplasm] + Ubiquinol-8 [cytosol]
   Genes: NHOLFE_00704 and NHOLFE_00705 and NHOLFE_00706